One subsystem of C_beijerinckii_791 (DriesClose/Validation-PaRMMoSaHN), a genome-scale metabolic model of an organism or community that the file does not name: 47 reactions and 1 gene.

1. Butanoate:CoA ligase (AMP-forming), EC 6.2.1.3
   ATP + CoA + Butyrate -> PPi + H+ + AMP + Butyryl-CoA  (cytosol)
   Genes: HFBJIN_10905

2. FACOAL140(ISO), EC 6.2.1.3
   ATP + CoA + fa1 -> PPi + AMP + fa1coa  (cytosol)
   Genes: HFBJIN_10905

3. FACOAL150(anteiso), EC 6.2.1.3
   ATP + CoA + fa4 -> PPi + AMP + fa4coa  (cytosol)
   Genes: HFBJIN_10905

4. FACOAL150(ISO), EC 6.2.1.3
   ATP + CoA + fa3 -> PPi + AMP + fa3coa  (cytosol)
   Genes: HFBJIN_10905

5. FACOAL160(ISO), EC 6.2.1.3
   ATP + CoA + fa6 -> PPi + AMP + fa6coa  (cytosol)
   Genes: HFBJIN_10905

6. FACOAL170(anteiso), EC 6.2.1.3
   ATP + CoA + fa12 -> PPi + AMP + fa12coa  (cytosol)
   Genes: HFBJIN_10905

7. FACOAL170(ISO), EC 6.2.1.3
   ATP + CoA + fa11 -> PPi + AMP + fa11coa  (cytosol)
   Genes: HFBJIN_10905

8. fatty-acid-CoA ligase (decanoate transport via vectoral Co-A coupling), EC 6.2.1.3
   ATP [cytosol] + CoA [cytosol] + H+ [extracellular space] + Decanoate [extracellular space] -> PPi [cytosol] + 2 H+ [cytosol] + AMP [cytosol] + Decanoyl-CoA [cytosol]
   Genes: HFBJIN_10905

9. decanoyl-CoA hydrolase, EC 3.1.2.2
   H2O + Decanoyl-CoA -> H+ + CoA + Decanoate  (cytosol)

10. fatty-acid--CoA ligase (decanoate), peroxisomal, EC 6.2.1.3
   ATP + CoA + Decanoate -> PPi + H+ + AMP + Decanoyl-CoA  (cytosol)
   Genes: HFBJIN_10905

11. fatty-acid-CoA ligase (dodecanoate transport via vectoral Co-A coupling), EC 6.2.1.3
   ATP [cytosol] + CoA [cytosol] + H+ [extracellular space] + ddca [extracellular space] -> PPi [cytosol] + 2 H+ [cytosol] + AMP [cytosol] + Lauroyl-CoA [cytosol]
   Genes: HFBJIN_10905

12. lauroyl-CoA hydrolase, EC 3.1.2.2
   H2O + Lauroyl-CoA -> H+ + CoA + ddca  (cytosol)

13. acyl-coenzyme A ligase, EC 6.2.1.3
   ATP + CoA + ddca -> PPi + H+ + AMP + Lauroyl-CoA  (cytosol)
   Genes: HFBJIN_10905

14. fatty-acid-CoA ligase (tetradecanoate transport via vectoral Co-A coupling), EC 6.2.1.3
   ATP [cytosol] + CoA [cytosol] + H+ [extracellular space] + Myristic acid [extracellular space] -> PPi [cytosol] + 2 H+ [cytosol] + AMP [cytosol] + Myristoyl-CoA [cytosol]
   Genes: HFBJIN_10905

15. myristoyl-CoA hydrolase, EC 3.1.2.2
   H2O + Myristoyl-CoA -> H+ + CoA + Myristic acid  (cytosol)

16. acyl-coenzyme A ligase, EC 6.2.1.3
   ATP + CoA + Myristic acid -> PPi + H+ + AMP + Myristoyl-CoA  (cytosol)
   Genes: HFBJIN_10905

17. fatty-acid-CoA ligase (tetradecenoate transport via vectoral Co-A coupling), EC 6.2.1.3
   ATP [cytosol] + CoA [cytosol] + H+ [extracellular space] + tetradecenoate [extracellular space] -> PPi [cytosol] + H+ [cytosol] + AMP [cytosol] + Tetradecenoyl-CoA [cytosol]
   Genes: HFBJIN_10905

18. fatty-acid-CoA ligase (hexadecanoate transport via vectoral Co-A coupling), EC 6.2.1.3
   ATP [cytosol] + CoA [cytosol] + H+ [extracellular space] + Palmitate [extracellular space] -> PPi [cytosol] + 2 H+ [cytosol] + AMP [cytosol] + Palmitoyl-CoA [cytosol]
   Genes: HFBJIN_10905

19. Palmitoyl-CoA hydrolase, EC 3.1.2.2
   H2O + Palmitoyl-CoA -> H+ + CoA + Palmitate  (cytosol)

20. Palmitate:CoA ligase (AMP-forming), EC 6.2.1.3
   ATP + CoA + Palmitate -> PPi + H+ + AMP + Palmitoyl-CoA  (cytosol)
   Genes: HFBJIN_10905

21. fatty-acid-CoA ligase (hexadecenoate transport via vectoral Co-A coupling), EC 6.2.1.3
   ATP [cytosol] + CoA [cytosol] + H+ [extracellular space] + hexadecenoate [extracellular space] -> PPi [cytosol] + H+ [cytosol] + AMP [cytosol] + Hexadecenoyl-CoA [cytosol]
   Genes: HFBJIN_10905

22. fatty-acid-CoA ligase (octadecanoate transport via vectoral Co-A coupling), EC 6.2.1.3
   ATP [cytosol] + CoA [cytosol] + H+ [extracellular space] + ocdca [extracellular space] -> PPi [cytosol] + 2 H+ [cytosol] + AMP [cytosol] + strcoa [cytosol]
   Genes: HFBJIN_10905

23. Stearoyl-CoA hydrolase, EC 3.1.2.2
   H2O + strcoa -> H+ + CoA + ocdca  (cytosol)

24. acyl-coenzyme A ligase, EC 6.2.1.3
   ATP + CoA + ocdca -> PPi + H+ + AMP + strcoa  (cytosol)
   Genes: HFBJIN_10905

25. fatty-acid-CoA ligase (octadecenoate transport via vectoral Co-A coupling), EC 6.2.1.3
   ATP [cytosol] + CoA [cytosol] + H+ [extracellular space] + octadecenoate [extracellular space] -> PPi [cytosol] + H+ [cytosol] + AMP [cytosol] + Octadecenoyl-CoA [cytosol]
   Genes: HFBJIN_10905

26. fatty-acid-CoA ligase (hexanoate transport via vectoral Co-A coupling), EC 6.2.1.3
   ATP [cytosol] + CoA [cytosol] + H+ [extracellular space] + Hexanoate [extracellular space] -> PPi [cytosol] + 2 H+ [cytosol] + AMP [cytosol] + Hexanoyl-CoA [cytosol]
   Genes: HFBJIN_10905

27. fatty-acid-CoA ligase (octanoate transport via vectoral Co-A coupling), EC 6.2.1.3
   ATP [cytosol] + CoA [cytosol] + H+ [extracellular space] + octanoate [extracellular space] -> PPi [cytosol] + 2 H+ [cytosol] + AMP [cytosol] + Octanoyl-CoA [cytosol]
   Genes: HFBJIN_10905

28. octanoyl-CoA ligase, EC 6.2.1.3
   ATP + CoA + octanoate -> PPi + H+ + AMP + Octanoyl-CoA  (cytosol)
   Genes: HFBJIN_10905

29. fatty-acid--CoA ligase (octadecynoate), EC 6.2.1.3
   ATP + CoA + octadecynoate -> PPi + AMP + Octadecynoyl-CoA  (cytosol)
   Genes: HFBJIN_10905

30. fatty-acid--CoA ligase (Iso-C16:1), EC 6.2.1.3
   ATP + CoA + Fatty acid (Iso-C16:1) <-> PPi + H+ + AMP + Iso-C16:1 CoA  (cytosol)
   Genes: HFBJIN_10905

31. fatty-acid--CoA ligase (anteiso-C17:1), EC 6.2.1.3
   ATP + CoA + Fatty acid (Anteiso-C17:1) <-> PPi + H+ + AMP + Anteiso-C17:1 CoA  (cytosol)
   Genes: HFBJIN_10905

32. fatty-acid--CoA ligase (Iso-C17:1), EC 6.2.1.3
   ATP + CoA + Fatty acid (Iso-C17:1) <-> PPi + H+ + AMP + Iso-C17:1 CoA  (cytosol)
   Genes: HFBJIN_10905

33. fatty-acid--CoA ligase (Iso-C14:0), EC 6.2.1.3
   ATP + CoA + fa1 -> PPi + AMP + Iso-C14:0 CoA  (cytosol)
   Genes: HFBJIN_10905

34. fatty-acid--CoA ligase (anteiso-C15:0), EC 6.2.1.3
   ATP + CoA + fa4 -> PPi + AMP + Anteiso-C15:0 CoA  (cytosol)
   Genes: HFBJIN_10905

35. fatty-acid--CoA ligase (Iso-C15:0), EC 6.2.1.3
   ATP + CoA + fa3 -> PPi + AMP + Iso-C15:0 CoA  (cytosol)
   Genes: HFBJIN_10905

36. fatty-acid--CoA ligase (Iso-C16:0), EC 6.2.1.3
   ATP + CoA + fa6 -> PPi + AMP + Iso-C16:0 CoA  (cytosol)
   Genes: HFBJIN_10905

37. fatty-acid--CoA ligase (Iso-C17:0), EC 6.2.1.3
   ATP + CoA + fa11 -> PPi + AMP + Iso-C17:0 CoA  (cytosol)
   Genes: HFBJIN_10905

38. Icosanoyl-CoA hydrolase, EC 3.1.2.2
   H2O + Icosanoyl-CoA -> 2 H+ + CoA + Arachidic acid  (cytosol)

39. Oleoyl-CoA hydrolase, EC 3.1.2.2
   H2O + Oleoyl-CoA -> H+ + CoA + Oleate  (cytosol)

40. acyl coa transferase (c18:1(c9)), EC 6.2.1.3
   ATP + CoA + Oleate -> PPi + H+ + AMP + cis-octadec-9-enoyl-coa  (cytosol)
   Genes: HFBJIN_10905

41. Linoleoyl-CoA hydrolase, EC 3.1.2.2
   H2O + Linoleoyl-CoA -> 2 H+ + CoA + Linoleate  (cytosol)

42. rxn11713, EC 3.1.2.2
   H2O + alpha-Linolenoyl-CoA -> 2 H+ + CoA + Linolenate  (cytosol)

43. rxn11714, EC 3.1.2.2
   H2O + (5Z,8Z,11Z,14Z,17Z)-Icosapentaenoyl-CoA -> 2 H+ + CoA + Eicosapentaenoic acid  (cytosol)

44. rxn11715, EC 3.1.2.2
   H2O + (4Z,7Z,10Z,13Z,16Z,19Z)-Docosahexaenoyl-CoA -> 2 H+ + CoA + Docosahexaenoic acid  (cytosol)

45. rxn11716, EC 3.1.2.2
   H2O + gamma-Linolenoyl-CoA -> 2 H+ + CoA + Gamolenic acid  (cytosol)

46. rxn11717, EC 3.1.2.2
   H2O + 8,11,14-Icosatrienoyl-CoA -> 2 H+ + CoA + 8,11,14-Icosatrienoate  (cytosol)

47. rxn11718, EC 3.1.2.2
   H2O + Arachidonyl-CoA -> 2 H+ + CoA + Arachidonate  (cytosol)

Subsystem: sporopollenin precursors biosynthesis